One subsystem of iAH991 (opencobra/cobratoolbox), a genome-scale metabolic model of Bacteroides thetaiotaomicron VPI-5482: 4 reactions and 4 genes.

1. 4-amino-5-hydroxymethyl-2-methylpyrimidine synthetase
   2 H+ + 5-amino-1-(5-phospho-D-ribosyl)imidazole => phosphate + 4-Amino-5-hydroxymethyl-2-methylpyrimidine + Glycolaldehyde  (cytosol)
   Genes: BT_0650

2. thiamine-phosphate kinase
   ATP(4-) + Thiamin monophosphate <=> ADP + Thiamine diphosphate  (cytosol)
   Genes: BT_1882

3. thiamin diphosphatase, EC 3.1.3.2
   2 H2O + Thiamine diphosphate => H+ + 2 phosphate + Thiamin  (cytosol)
   Genes: BT_3017

4. Thiamin pyrophosphokinase (EC 2.7.6.2)
   ATP(4-) + Thiamin => H+ + AMP + Thiamine diphosphate  (cytosol)
   Genes: BT_2397

Subsystem: Thiamine Metabolism